L-arginine biosynthesis I (via L-ornithine) in an organism or community that the file does not name
Subsystem of BPE_RA11 (Devlin-Moyer/macaw), a genome-scale metabolic model of an organism or community that the file does not name. It holds 4 reactions and 5 genes.

reaction | equation | compartment | EC | gene rule | PMID
CARBPSYN-RXN: carbamoyl phosphate synthase;carbamoyl-phosphate synthetase;glutamine-dependent carbamoyl-phosphate synthase;carbamoyl-phosphate synthase (glutamine-hydrolysing);carbamoyl phosphate synthetase | 2 ATP + L-glutamine + hydrogencarbonate + H2O → 2 ADP + carbamoyl phosphate + L-glutamate + 2 H+ + phosphate | system | 6.3.5.5 | BP1452 or BP1453 | -
ORNCARBAMTRANSFER-RXN: ornithine carbamoyltransferase;ornithine carbamoyltransferase, catabolic;L-ornithine carbamoyltransferase | carbamoyl phosphate + L-ornithine ⇌ L-citrulline + H+ + phosphate | system | 2.1.3.3 | BP3538 | -
ARGSUCCINSYN-RXN: argininosuccinate synthase;arginosuccinate synthetase | ATP + L-aspartate + L-citrulline → AMP + L-arginino-succinate + diphosphate + H+ | system | 6.3.4.5 | BP3537 | -
ARGSUCCINLYA-RXN: argininosuccinate lyase;argininosuccinase | L-arginino-succinate ⇌ L-arginine + fumarate | system | 4.3.2.1 | BP2702 | -